One subsystem of iGEL601 (margu2/iGEL604-GEM), a genome-scale metabolic model of an organism or community that the file does not name: 3 reactions and 5 genes.
The model file names no subsystems; reactions are grouped by the subsystem or pathway that their identifiers have in BiGG, VMH, KEGG or MetaCyc, so a group may be only a fragment of its pathway.

1. ethylnitronate:oxygen 2-oxidoreductase (nitrite-forming)
   Oxygen + Reduced FMN + Ethylnitronate <-> H2O + FMN + 2 H+ + Acetaldehyde + Nitrite
   Genes: IB49_01360

2. nitrite:quinone oxidoreductase
   Nitrate + Hydroquinone (C15603) <-> H2O + Nitrite + Quinone
   Genes: IB49_01145 or IB49_01150 or IB49_01160

3. nitrite:ferredoxin oxidoreductase
   2 H+ + 2 Reduced ferredoxin + Nitrate -> H2O + Nitrite + 2 Oxidized ferredoxin
   Genes: IB49_01330

Genes: IB49_01360, IB49_01330, IB49_01145, IB49_01150, IB49_01160

Subsystem: Nitrogen metabolism